208480.4 (emmamglass/ProbioticsAndWomensHealth): Toluene degradation
Organism: Bowdeniella nasicola
3 reactions and 3 genes.
The model file names no subsystems; reactions are grouped by the subsystem or pathway that their identifiers have in BiGG, VMH, KEGG or MetaCyc, so a group may be only a fragment of its pathway.
Identifiers like hho:HydHO_1198 are KEGG genes, often of other species, which seem to stand in for this genome's matching genes.

1. Dienelactone Hydrolase (rxn16084_c), EC 3.1.1.45
   2-Chloro-5-methyl-cis-dienelactone + H2O <-> 2-Chloro-5-methylmaleylacetate + H+  (cytosol)
   Genes: hho:HydHO_1198 or bop:AXW83_24190

2. Dienelactone Hydrolase (rxn16082_c), EC 3.1.1.45
   3-Chloro-2-methylmaleylacetate + H+ -> 3-Chloro-2-methyldienelactone + H2O  (cytosol)
   Genes: hho:HydHO_1198 or bop:AXW83_24190

3. 3-Cresol,NADPH:oxogen oxidoreductase (2-hydroxylating) (rxn02545_c), EC 1.14.13.7
   m-Cresol + NADPH + O2 + H+ -> 3-Methylcatechol + H2O + NADP  (cytosol)
   Genes: nfa:NFA_27810

Genes: hho:HydHO_1198, bop:AXW83_24190, nfa:NFA_27810